blankName (saracardoso/Metabolic_Models): Biopterin metabolism
Organism: Homo sapiens
27 reactions and 12 genes.

- GTP + H2O → 6-[(1S,2R)-1,2-dihydroxy-3-triphosphooxypropyl]-7,8-dihydropterin + formate + H+ in the cytosol. MAR04160 (EC 3.5.4.16), encoded by GCH1. PMID 10727395. KEGG R00424; MetaNetX MNXR100453.
- 6-[(1S,2R)-1,2-dihydroxy-3-triphosphooxypropyl]-7,8-dihydropterin → 6-pyruvoyltetrahydropterin + triphosphate in the cytosol. MAR04163 (EC 4.2.3.12), encoded by PTS. PMID 7493990. KEGG R04286; MetaNetX MNXR103331.
- 6-pyruvoyltetrahydropterin + 2 H+ + 2 NADPH ⇌ 2 NADP+ + tetrahydrobiopterin in the cytosol. MAR04165 (EC 1.1.1.153), encoded by SPR. KEGG R08208.
- dihydrobiopterin + H+ + NADPH ⇌ NADP+ + tetrahydrobiopterin in the cytosol. MAR04523 (EC 1.5.1.34), encoded by QDPR. PMID 7317032. KEGG R01794; MetaNetX MNXR105334, MNXR107173.
- O2 + tetrahydrobiopterin + tryptophan → 5-hydroxy-L-tryptophan + dihydrobiopterin + H2O in the cytosol. L-Tryptophan, Tetrahydrobiopterin:Oxygen Oxidoreductase (5-Hydroxylating) (EC 1.14.16.4), encoded by TPH1 or TPH2. Closed in the default model.
- 5-methyl-THF + dihydrobiopterin → 5,10-methylene-THF + H+ + tetrahydrobiopterin in the cytosol. MAR08740, no gene assigned. MetaNetX MNXR97459. Closed in the default model.
- 6-pyruvoyltetrahydropterin + H+ + NADPH → 6-lactoyl-5,6,7,8-tetrahydropterin + NADP+ in the cytosol. MAR04166 (EC 1.1.1.153, 1.1.1.220), encoded by SPR. PMID 1883349, 2511841. KEGG R04285; MetaNetX MNXR105367.
- 6-lactoyl-5,6,7,8-tetrahydropterin + H+ + NADPH → NADP+ + tetrahydrobiopterin in the cytosol. MAR04167 (EC 1.1.1.153), encoded by SPR. PMID 1883349. KEGG R01813; MetaNetX MNXR105336.
- 6-[(1S,2R)-1,2-dihydroxy-3-triphosphooxypropyl]-7,8-dihydropterin + 3 H2O → dihydroneopterin + 2 H+ + 3 Pi in the cytosol. MAR04816 (EC 3.1.3.1), encoded by ALPL or ALPP or ALPG or ALPI. PMID 1730777. KEGG R04620; MetaNetX MNXR95665. Closed in the default model.
- 2,5-diamino-6-(5-triphosphoryl-3,4-trihydroxy-2-oxopentyl)-amino-4-oxopyrimidine ⇌ 6-[(1S,2R)-1,2-dihydroxy-3-triphosphooxypropyl]-7,8-dihydropterin + H2O in the cytosol. MAR04817 (EC 3.5.4.16), encoded by GCH1. PMID 10727395. KEGG R04639; MetaNetX MNXR105370.
- 2,5-diaminopyrimidine nucleoside triphosphate + formate + H+ ⇌ formamidopyrimidine nucleoside triphosphate + H2O in the cytosol. MAR04833 (EC 3.5.4.16), encoded by GCH1. PMID 10727395. KEGG R05046; MetaNetX MNXR105382.
- GTP + H2O → 6-[(1S,2R)-1,2-dihydroxy-3-triphosphooxypropyl]-7,8-dihydropterin + formate + H+ in the nucleus. MAR04162 (EC 3.5.4.16), encoded by GCH1. PMID 10727395. KEGG R00424; MetaNetX MNXR100453.
- 2,5-diamino-6-(5-triphosphoryl-3,4-trihydroxy-2-oxopentyl)-amino-4-oxopyrimidine ⇌ 6-[(1S,2R)-1,2-dihydroxy-3-triphosphooxypropyl]-7,8-dihydropterin + H2O in the nucleus. MAR04818 (EC 3.5.4.16), encoded by GCH1. PMID 10727395. KEGG R04639; MetaNetX MNXR105370.
- 6-[(1S,2R)-1,2-dihydroxy-3-triphosphooxypropyl]-7,8-dihydropterin → 6-pyruvoyltetrahydropterin + triphosphate in the nucleus. MAR08738 (EC 4.2.3.12), encoded by PTS. KEGG R04286; MetaNetX MNXR103331.
- 6-pyruvoyltetrahydropterin + 2 H+ + 2 NADPH → 2 NADP+ + tetrahydrobiopterin in the nucleus. MAR08739 (EC 1.1.1.153), encoded by SPR. KEGG R08208; MetaNetX MNXR104500.
- 2,5-diaminopyrimidine nucleoside triphosphate + formate + H+ ⇌ formamidopyrimidine nucleoside triphosphate + H2O in the nucleus. MAR04834 (EC 3.5.4.16), encoded by GCH1. PMID 10727395. KEGG R05046; MetaNetX MNXR105382.
- GTP + H2O → formamidopyrimidine nucleoside triphosphate in the cytosol. MAR04169 (EC 3.5.4.16), encoded by GCH1. PMID 10727395. KEGG R00428; MetaNetX MNXR105308.
- GTP + H2O → formamidopyrimidine nucleoside triphosphate in the nucleus. MAR04170 (EC 3.5.4.16), encoded by GCH1. PMID 10727395. KEGG R00428; MetaNetX MNXR105308.
- 4alpha-hydroxytetrahydrobiopterin ⇌ H2O + O2-4a-cyclic-tetrahydrobiopterin in the cytosol. MAR04539 (EC 4.2.1.96), encoded by PCBD2 or PCBD1. PMID 10727395, 8921004, 10727395, 10727395, 10727395. MetaNetX MNXR103536.
- O2-4a-cyclic-tetrahydrobiopterin ⇌ quinonoid dihydrobiopterin in the cytosol. MAR04541 (EC 4.2.1.96), encoded by PCBD2 or PCBD1. MetaNetX MNXR103715.
- 4alpha-hydroxytetrahydrobiopterin ⇌ H2O + quinonoid dihydrobiopterin in the cytosol. MAR04543 (EC 4.2.1.96), encoded by PCBD2 or PCBD1. PMID 1988938, 1355046, 10727395. KEGG R04734; MetaNetX MNXR103474.
- 4alpha-hydroxytetrahydrobiopterin ⇌ H2O + O2-4a-cyclic-tetrahydrobiopterin in the nucleus. MAR04540 (EC 4.2.1.96), encoded by PCBD2 or PCBD1. PMID 10727395, 8921004, 10727395, 10727395, 10727395. MetaNetX MNXR103536.
- O2-4a-cyclic-tetrahydrobiopterin ⇌ quinonoid dihydrobiopterin in the nucleus. MAR04542 (EC 4.2.1.96), encoded by PCBD2 or PCBD1. PMID 8921004. MetaNetX MNXR103715.
- 4alpha-hydroxytetrahydrobiopterin ⇌ H2O + quinonoid dihydrobiopterin in the nucleus. MAR04544 (EC 4.2.1.96), encoded by PCBD2 or PCBD1. PMID 1988938, 1355046, 10727395. KEGG R04734; MetaNetX MNXR103474.
- 2,5-diamino-6-(5-triphosphoryl-3,4-trihydroxy-2-oxopentyl)-amino-4-oxopyrimidine ⇌ 2,5-diaminopyrimidine nucleoside triphosphate in the cytosol. MAR04835 (EC 3.5.4.16), encoded by GCH1. PMID 10727395. KEGG R05048; MetaNetX MNXR105383.
- 2,5-diamino-6-(5-triphosphoryl-3,4-trihydroxy-2-oxopentyl)-amino-4-oxopyrimidine ⇌ 2,5-diaminopyrimidine nucleoside triphosphate in the nucleus. MAR04836 (EC 3.5.4.16), encoded by GCH1. PMID 10727395. KEGG R05048; MetaNetX MNXR105383.
- 4alpha-hydroxytetrahydrobiopterin → dihydrobiopterin + H2O in the cytosol. MAR08538 (EC 4.2.1.96), encoded by PCBD2 or PCBD1. KEGG R04734; MetaNetX MNXR104802.